One subsystem of AGORA2 Lactococcus garvieae Lg2, a genome-scale metabolic model of Lactococcus garvieae Lg2, version 2.01: 91 reactions and 5 genes.
Reactions are grouped by the subsystem they have in other AGORA2 strains.

reaction | equation | compartment | EC | gene rule | PMID
2-methylpropionyl-ACPmalonyl-[acyl-carrier-protein] C-acyltransferase (decarboxylating) | 2-methylpropionyl-ACP,isobutyryl-ACP + H+ + Malonyl-[acyl-carrier protein] => 4-methyl-3-oxo-pentanoyl-ACP + acyl carrier protein + CO2 | cytoplasm | 2.3.1.41 | LCGL_RS12665 and LCGL_RS12685 | -
4-methyl-3-oxo-pentanoyl-ACPNADP+ oxidoreductase | 4-methyl-3-oxo-pentanoyl-ACP + H+ + NADPH <=> 4-methyl-3-hydroxy-pentanoyl-ACP + NADP+ | cytoplasm | 1.1.1.100 | LCGL_RS12680 or LCGL_RS12750 | -
3-methylbutanoyl-ACPmalonyl-[acyl-carrier-protein] C-acyltransferase (decarboxylating) | 3-methylbutanoyl-ACP,isovaleryl-ACP + H+ + Malonyl-[acyl-carrier protein] => 5-methyl-3-oxo-hexanoyl-ACP + acyl carrier protein + CO2 | cytoplasm | 2.3.1.41 | LCGL_RS12685 and LCGL_RS12665 | -
5-methyl-3-oxo-hexanoyl-ACPNADP+ oxidoreductase | 5-methyl-3-oxo-hexanoyl-ACP + H+ + NADPH <=> 5-methyl-3-hydroxy-hexanoyl-ACP + NADP+ | cytoplasm | 1.1.1.100 | LCGL_RS12680 or LCGL_RS12750 | -
5-methyl-3-hydroxy-hexanoyl-ACP hydro-lyase | 5-methyl-3-hydroxy-hexanoyl-ACP => 5-methyl-trans-hex-2-enoyl-ACP + H2O | cytoplasm | 4.2.1.59 | - | -
5-methyl-trans-hex-2-enoyl-ACPNAD+ oxidoreductase (A-specific) | 5-methyl-trans-hex-2-enoyl-ACP + H+ + NADH => 5-methyl-hexanoyl-ACP + NAD+ | cytoplasm | 1.3.1.9 | LCGL_RS17865 | -
5-methyl-hexanoyl-ACPmalonyl-[acyl-carrier-protein] C-acyltransferase (decarboxylating) | 5-methyl-hexanoyl-ACP + H+ + Malonyl-[acyl-carrier protein] => 7-methyl-3-oxo-octanoyl-ACP + acyl carrier protein + CO2 | cytoplasm | 2.3.1.41 | LCGL_RS12665 and LCGL_RS12685 | -
7-methyl-3-oxo-octanoyl-ACPNADP+ oxidoreductase | 7-methyl-3-oxo-octanoyl-ACP + H+ + NADPH <=> 7-methyl-3-hydroxy-octanoyl-ACP + NADP+ | cytoplasm | 1.1.1.100 | LCGL_RS12680 or LCGL_RS12750 | -
7-methyl-3-hydroxy-octanoyl-ACP hydro-lyase | 7-methyl-3-hydroxy-octanoyl-ACP => 7-methyl-trans-oct-2-enoyl-ACP + H2O | cytoplasm | 4.2.1.59 | - | -
7-methyl-trans-oct-2-enoyl-ACPNAD+ oxidoreductase (A-specific) | 7-methyl-trans-oct-2-enoyl-ACP + H+ + NADH => 7-methyl-octanoyl-ACP + NAD+ | cytoplasm | 1.3.1.9 | LCGL_RS17865 | -
7-methyl-octanoyl-ACPmalonyl-[acyl-carrier-protein] C-acyltransferase (decarboxylating) | 7-methyl-octanoyl-ACP + H+ + Malonyl-[acyl-carrier protein] => 9-methyl-3-oxo-decanoyl-ACP + acyl carrier protein + CO2 | cytoplasm | 2.3.1.41 | LCGL_RS12685 and LCGL_RS12665 | -
9-methyl-3-oxo-decanoyl-ACPNADP+ oxidoreductase | 9-methyl-3-oxo-decanoyl-ACP + H+ + NADPH <=> 9-methyl-3-hydroxy-decanoyl-ACP + NADP+ | cytoplasm | 1.1.1.100 | LCGL_RS12680 or LCGL_RS12750 | -
9-methyl-3-hydroxy-decanoyl-ACP hydro-lyase | 9-methyl-3-hydroxy-decanoyl-ACP => 9-methyl-trans-dec-2-enoyl-ACP + H2O | cytoplasm | 4.2.1.59 | - | -
9-methyl-trans-dec-2-enoyl-ACPNAD+ oxidoreductase (A-specific) | 9-methyl-trans-dec-2-enoyl-ACP + H+ + NADH => 9-methyl-decanoyl-ACP + NAD+ | cytoplasm | 1.3.1.9 | LCGL_RS17865 | -
9-methyl-decanoyl-ACPmalonyl-[acyl-carrier-protein] C-acyltransferase (decarboxylating) | 9-methyl-decanoyl-ACP + H+ + Malonyl-[acyl-carrier protein] => 11-methyl-3-oxo-dodecanoyl-ACP + acyl carrier protein + CO2 | cytoplasm | 2.3.1.41 | LCGL_RS12665 and LCGL_RS12685 | -
11-methyl-3-oxo-dodecanoyl-ACPNADP+ oxidoreductase | 11-methyl-3-oxo-dodecanoyl-ACP + H+ + NADPH <=> 11-methyl-3-hydroxy-dodecanoyl-ACP + NADP+ | cytoplasm | 1.1.1.100 | LCGL_RS12750 or LCGL_RS12680 | -
11-methyl-3-hydroxy-dodecanoyl-ACP hydro-lyase | 11-methyl-3-hydroxy-dodecanoyl-ACP => 11-methyl-trans-dodec-2-enoyl-ACP + H2O | cytoplasm | 4.2.1.59 | - | -
11-methyl-trans-dodec-2-enoyl-ACPNAD+ oxidoreductase (A-specific) | 11-methyl-trans-dodec-2-enoyl-ACP + H+ + NADH => 11-methyl-dodecanoyl-ACP + NAD+ | cytoplasm | 1.3.1.9 | LCGL_RS17865 | -
11-methyl-dodecanoyl-ACPmalonyl-[acyl-carrier-protein] C-acyltransferase (decarboxylating) | 11-methyl-dodecanoyl-ACP + H+ + Malonyl-[acyl-carrier protein] => 13-methyl-3-oxo-tetra-decanoyl-ACP + acyl carrier protein + CO2 | cytoplasm | 2.3.1.41 | LCGL_RS12685 and LCGL_RS12665 | -
13-methyl-3-oxo-tetra-decanoyl-ACPNADP+ oxidoreductase | 13-methyl-3-oxo-tetra-decanoyl-ACP + H+ + NADPH <=> 13-methyl-3-hydroxy-tetra-decanoyl-ACP + NADP+ | cytoplasm | 1.1.1.100 | LCGL_RS12750 or LCGL_RS12680 | -
13-methyl-3-hydroxy-tetra-decanoyl-ACP hydro-lyase | 13-methyl-3-hydroxy-tetra-decanoyl-ACP => 13-methyl-trans-tetra-dec-2-enoyl-ACP + H2O | cytoplasm | 4.2.1.59 | - | -
13-methyl-trans-tetra-dec-2-enoyl-ACPNAD+ oxidoreductase (A-specific) | 13-methyl-trans-tetra-dec-2-enoyl-ACP + H+ + NADH => 13-methyl-tetra-decanoyl-ACP + NAD+ | cytoplasm | 1.3.1.9 | LCGL_RS17865 | -
13-methyl-tetra-decanoyl-ACPmalonyl-[acyl-carrier-protein] C-acyltransferase (decarboxylating) | 13-methyl-tetra-decanoyl-ACP + H+ + Malonyl-[acyl-carrier protein] => 15-methyl-3-oxo-hexa-decanoyl-ACP + acyl carrier protein + CO2 | cytoplasm | 2.3.1.41 | LCGL_RS12665 and LCGL_RS12685 | -
15-methyl-3-oxo-hexa-decanoyl-ACPNADP+ oxidoreductase | 15-methyl-3-oxo-hexa-decanoyl-ACP + H+ + NADPH <=> 15-methyl-3-hydroxy-hexa-decanoyl-ACP + NADP+ | cytoplasm | 1.1.1.100 | LCGL_RS12750 or LCGL_RS12680 | -
15-methyl-3-hydroxy-hexa-decanoyl-ACP hydro-lyase | 15-methyl-3-hydroxy-hexa-decanoyl-ACP => 15-methyl-trans-hexa-dec-2-enoyl-ACP + H2O | cytoplasm | 4.2.1.59 | - | -
15-methyl-trans-hexa-dec-2-enoyl-ACPNAD+ oxidoreductase (A-specific) | 15-methyl-trans-hexa-dec-2-enoyl-ACP + H+ + NADH => 15-methyl-hexa-decanoyl-ACP + NAD+ | cytoplasm | 1.3.1.9 | LCGL_RS17865 | -
4-methyl-3-oxo-hexanoyl-ACPmalonyl-[acyl-carrier-protein] C-acyltransferase (decarboxylating) | 2-methylbutanoyl-ACP,2-methylbutyryl-ACP + H+ + Malonyl-[acyl-carrier protein] => 4-methyl-3-oxo-hexanoyl-ACP + acyl carrier protein + CO2 | cytoplasm | 2.3.1.41 | LCGL_RS12665 and LCGL_RS12685 | -
4-methyl-3-oxo-hexanoyl-ACPNADP+ oxidoreductase | 4-methyl-3-oxo-hexanoyl-ACP + H+ + NADPH <=> 4-methyl-3-hydroxy-hexanoyl-ACP + NADP+ | cytoplasm | 1.1.1.100 | LCGL_RS12750 or LCGL_RS12680 | -
4-methyl-3-hydroxy-hexanoyl-ACP hydro-lyase | 4-methyl-3-hydroxy-hexanoyl-ACP => 4-methyl-trans-hex-2-enoyl-ACP + H2O | cytoplasm | 4.2.1.59 | - | -
4-methyl-trans-hex-2-enoyl-ACPNAD+ oxidoreductase (A-specific) | 4-methyl-trans-hex-2-enoyl-ACP + H+ + NADH => 4-methyl-hexanoyl-ACP + NAD+ | cytoplasm | 1.3.1.9 | LCGL_RS17865 | -
4-methyl-hexanoyl-ACPmalonyl-[acyl-carrier-protein] C-acyltransferase (decarboxylating) | 4-methyl-hexanoyl-ACP + H+ + Malonyl-[acyl-carrier protein] => 6-methyl-3-oxo-octanoyl-ACP + acyl carrier protein + CO2 | cytoplasm | 2.3.1.41 | LCGL_RS12665 and LCGL_RS12685 | -
6-methyl-3-oxo-octanoyl-ACPNADP+ oxidoreductase | 6-methyl-3-oxo-octanoyl-ACP + H+ + NADPH <=> 6-methyl-3-hydroxy-octanoyl-ACP + NADP+ | cytoplasm | 1.1.1.100 | LCGL_RS12680 or LCGL_RS12750 | -
6-methyl-3-hydroxy-octanoyl-ACP hydro-lyase | 6-methyl-3-hydroxy-octanoyl-ACP => 6-methyl-trans-oct-2-enoyl-ACP + H2O | cytoplasm | 4.2.1.59 | - | -
6-methyl-trans-oct-2-enoyl-ACPNAD+ oxidoreductase (A-specific) | 6-methyl-trans-oct-2-enoyl-ACP + H+ + NADH => 6-methyl-octanoyl-ACP + NAD+ | cytoplasm | 1.3.1.9 | LCGL_RS17865 | -
6-methyl-octanoyl-ACPmalonyl-[acyl-carrier-protein] C-acyltransferase (decarboxylating) | 6-methyl-octanoyl-ACP + H+ + Malonyl-[acyl-carrier protein] => 8-methyl-3-oxo-decanoyl-ACP + acyl carrier protein + CO2 | cytoplasm | 2.3.1.41 | LCGL_RS12685 and LCGL_RS12665 | -
8-methyl-3-oxo-decanoyl-ACPNADP+ oxidoreductase | 8-methyl-3-oxo-decanoyl-ACP + H+ + NADPH <=> 8-methyl-3-hydroxy-decanoyl-ACP + NADP+ | cytoplasm | 1.1.1.100 | LCGL_RS12680 or LCGL_RS12750 | -
8-methyl-3-hydroxy-decanoyl-ACP hydro-lyase | 8-methyl-3-hydroxy-decanoyl-ACP => 8-methyl-trans-dec-2-enoyl-ACP + H2O | cytoplasm | 4.2.1.59 | - | -
8-methyl-trans-dec-2-enoyl-ACPNAD+ oxidoreductase (A-specific) | 8-methyl-trans-dec-2-enoyl-ACP + H+ + NADH => 8-methyl-decanoyl-ACP + NAD+ | cytoplasm | 1.3.1.9 | LCGL_RS17865 | -
8-methyl-decanoyl-ACPmalonyl-[acyl-carrier-protein] C-acyltransferase (decarboxylating) | 8-methyl-decanoyl-ACP + H+ + Malonyl-[acyl-carrier protein] => 10-methyl-3-oxo-dodecanoyl-ACP + acyl carrier protein + CO2 | cytoplasm | 2.3.1.41 | LCGL_RS12665 and LCGL_RS12685 | -
10-methyl-3-oxo-dodecanoyl-ACPNADP+ oxidoreductase | 10-methyl-3-oxo-dodecanoyl-ACP + H+ + NADPH <=> 10-methyl-3-hydroxy-dodecanoyl-ACP + NADP+ | cytoplasm | 1.1.1.100 | LCGL_RS12750 or LCGL_RS12680 | -
10-methyl-3-hydroxy-dodecanoyl-ACP hydro-lyase | 10-methyl-3-hydroxy-dodecanoyl-ACP => 10-methyl-trans-dodec-2-enoyl-ACP + H2O | cytoplasm | 4.2.1.59 | - | -
10-methyl-trans-dodec-2-enoyl-ACPNAD+ oxidoreductase (A-specific) | 10-methyl-trans-dodec-2-enoyl-ACP + H+ + NADH => 10-methyl-dodecanoyl-ACP + NAD+ | cytoplasm | 1.3.1.9 | LCGL_RS17865 | -
10-methyl-dodecanoyl-ACPmalonyl-[acyl-carrier-protein] C-acyltransferase (decarboxylating) | 10-methyl-dodecanoyl-ACP + H+ + Malonyl-[acyl-carrier protein] => 12-methyl-3-oxo-tetra-decanoyl-ACP + acyl carrier protein + CO2 | cytoplasm | 2.3.1.41 | LCGL_RS12665 and LCGL_RS12685 | -
12-methyl-3-oxo-tetra-decanoyl-ACPNADP+ oxidoreductase | 12-methyl-3-oxo-tetra-decanoyl-ACP + H+ + NADPH <=> 12-methyl-3-hydroxy-tetra-decanoyl-ACP + NADP+ | cytoplasm | 1.1.1.100 | LCGL_RS12750 or LCGL_RS12680 | -
12-methyl-3-hydroxy-tetra-decanoyl-ACP hydro-lyase | 12-methyl-3-hydroxy-tetra-decanoyl-ACP => 12-methyl-trans-tetra-dec-2-enoyl-ACP + H2O | cytoplasm | 4.2.1.59 | - | -
12-methyl-trans-tetra-dec-2-enoyl-ACPNAD+ oxidoreductase (A-specific) | 12-methyl-trans-tetra-dec-2-enoyl-ACP + H+ + NADH => 12-methyl-tetra-decanoyl-ACP + NAD+ | cytoplasm | 1.3.1.9 | LCGL_RS17865 | -
12-methyl-tetra-decanoyl-ACPmalonyl-[acyl-carrier-protein] C-acyltransferase (decarboxylating) | 12-methyl-tetra-decanoyl-ACP + H+ + Malonyl-[acyl-carrier protein] => 14-methyl-3-oxo-hexa-decanoyl-ACP + acyl carrier protein + CO2 | cytoplasm | 2.3.1.41 | LCGL_RS12685 and LCGL_RS12665 | -
14-methyl-3-oxo-hexa-decanoyl-ACPNADP+ oxidoreductase | 14-methyl-3-oxo-hexa-decanoyl-ACP + H+ + NADPH <=> 14-methyl-3-hydroxy-hexa-decanoyl-ACP + NADP+ | cytoplasm | 1.1.1.100 | LCGL_RS12680 or LCGL_RS12750 | -
14-methyl-3-hydroxy-hexa-decanoyl-ACP hydro-lyase | 14-methyl-3-hydroxy-hexa-decanoyl-ACP => 14-methyl-trans-hexa-dec-2-enoyl-ACP + H2O | cytoplasm | 4.2.1.59 | - | -
14-methyl-trans-hexa-dec-2-enoyl-ACPNAD+ oxidoreductase (A-specific) | 14-methyl-trans-hexa-dec-2-enoyl-ACP + H+ + NADH => 14-methyl-hexa-decanoyl-ACP + NAD+ | cytoplasm | 1.3.1.9 | LCGL_RS17865 | -
enoyl-[acyl-carrier-protein] reductase (NADH) (n-C10:0) | H+ + NADH + trans-Dec-2-enoyl-[acyl-carrier protein] => Decanoyl-ACP (n-C10:0ACP) + NAD+ | cytoplasm | 1.3.1.9 | LCGL_RS17865 | -
3-oxoacyl-[acyl-carrier-protein] synthase (n-C12:0) | Decanoyl-ACP (n-C10:0ACP) + H+ + Malonyl-[acyl-carrier protein] => 3-Oxododecanoyl-[acyl-carrier protein] + acyl carrier protein + CO2 | cytoplasm | 2.3.1.41 | LCGL_RS12685 and LCGL_RS12665 | -
3-oxoacyl-[acyl-carrier-protein] reductase (n-C12:0) | 3-Oxododecanoyl-[acyl-carrier protein] + H+ + NADPH <=> (R)-3-Hydroxydodecanoyl-[acyl-carrier protein] + NADP+ | cytoplasm | 1.1.1.100 | LCGL_RS12680 or LCGL_RS12750 | -
10-methyl-trans-undec-2-enoyl-ACPNAD+ oxidoreductase (A-specific) | 10-methyl-trans-undec-2-enoyl-ACP + H+ + NADH => 10-methyl-undecanoyl-ACP + NAD+ | cytoplasm | 1.3.1.9 | LCGL_RS17865 | -
10-methyl-undecanoyl-ACPmalonyl-[acyl-carrier-protein] C-acyltransferase (decarboxylating) | 10-methyl-undecanoyl-ACP + H+ + Malonyl-[acyl-carrier protein] => 12-methyl-3-oxo-tridecanoyl-ACP + acyl carrier protein + CO2 | cytoplasm | 2.3.1.41 | LCGL_RS12685 and LCGL_RS12665 | -
12-methyl-3-oxo-tridecanoyl-ACPNADP+ oxidoreductase | 12-methyl-3-oxo-tridecanoyl-ACP + H+ + NADPH <=> 12-methyl-3-hydroxy-tridecanoyl-ACP + NADP+ | cytoplasm | 1.1.1.100 | LCGL_RS12750 or LCGL_RS12680 | -
enoyl-[acyl-carrier-protein] reductase (NADH) (n-C12:0) | H+ + NADH + trans-Dodec-2-enoyl-[acyl-carrier protein] => Dodecanoyl-ACP (n-C12:0ACP) + NAD+ | cytoplasm | 1.3.1.9 | LCGL_RS17865 | -
3-oxoacyl-[acyl-carrier-protein] synthase (n-C14:0) | Dodecanoyl-ACP (n-C12:0ACP) + H+ + Malonyl-[acyl-carrier protein] => 3-Oxotetradecanoyl-[acyl-carrier protein] + acyl carrier protein + CO2 | cytoplasm | 2.3.1.41 | LCGL_RS12685 and LCGL_RS12665 | -
3-oxoacyl-[acyl-carrier-protein] reductase (n-C14:0) | 3-Oxotetradecanoyl-[acyl-carrier protein] + H+ + NADPH <=> (R)-3-Hydroxytetradecanoyl-[acyl-carrier protein] + NADP+ | cytoplasm | 1.1.1.100 | LCGL_RS12750 or LCGL_RS12680 | -
12-methyl-trans-tridec-2-enoyl-ACPNAD+ oxidoreductase (A-specific) | 12-methyl-trans-tridec-2-enoyl-ACP + H+ + NADH => 12-methyl-tridecanoyl-ACP + NAD+ | cytoplasm | 1.3.1.9 | LCGL_RS17865 | -
12-methyl-tridecanoyl-ACPmalonyl-[acyl-carrier-protein] C-acyltransferase (decarboxylating) | 12-methyl-tridecanoyl-ACP + H+ + Malonyl-[acyl-carrier protein] => 14-methyl-3-oxo-pentadecanoyl-ACP + acyl carrier protein + CO2 | cytoplasm | 2.3.1.41 | LCGL_RS12665 and LCGL_RS12685 | -
14-methyl-3-oxo-pentadecanoyl-ACPNADP+ oxidoreductase | 14-methyl-3-oxo-pentadecanoyl-ACP + H+ + NADPH <=> 14-methyl-3-hydroxy-pentadecanoyl-ACP + NADP+ | cytoplasm | 1.1.1.100 | LCGL_RS12750 or LCGL_RS12680 | -
enoyl-[acyl-carrier-protein] reductase (NADH) (n-C14:0) | H+ + NADH + trans-Tetradec-2-enoyl-[acyl-carrier protein] => Myristoyl-ACP (n-C14:0ACP) + NAD+ | cytoplasm | 1.3.1.9 | LCGL_RS17865 | -
3-oxoacyl-[acyl-carrier-protein] synthase (n-C16:0) | H+ + Malonyl-[acyl-carrier protein] + Myristoyl-ACP (n-C14:0ACP) => 3-Oxohexadecanoyl-[acyl-carrier protein] + acyl carrier protein + CO2 | cytoplasm | 2.3.1.41 | LCGL_RS12685 and LCGL_RS12665 | -
3-oxoacyl-[acyl-carrier-protein] reductase (n-C16:0) | 3-Oxohexadecanoyl-[acyl-carrier protein] + H+ + NADPH <=> R-3-hydroxypalmitoyl-[acyl-carrier protein] + NADP+ | cytoplasm | 1.1.1.100 | LCGL_RS12680 or LCGL_RS12750 | -
14-methyl-trans-pentadec-2-enoyl-ACPNAD+ oxidoreductase (A-specific) | 14-methyl-trans-pentadec-2-enoyl-ACP + H+ + NADH => 14-methyl-pentadecanoyl-ACP + NAD+ | cytoplasm | 1.3.1.9 | LCGL_RS17865 | -
enoyl-[acyl-carrier-protein] reductase (NADH) (n-C16:0) | H+ + NADH + trans-Hexadec-2-enoyl-[acyl-carrier protein] => NAD+ + Palmitoyl-ACP (n-C16:0ACP) | cytoplasm | 1.3.1.9 | LCGL_RS17865 | -
3-oxoacyl-[acyl-carrier-protein] synthase (n-C18:0) | H+ + Malonyl-[acyl-carrier protein] + Palmitoyl-ACP (n-C16:0ACP) => 3-Oxooctadecanoyl-[acyl-carrier protein] + acyl carrier protein + CO2 | cytoplasm | 2.3.1.41 | LCGL_RS12685 and LCGL_RS12665 | -
3-oxoacyl-[acyl-carrier-protein] reductase (n-C18:0) | 3-Oxooctadecanoyl-[acyl-carrier protein] + H+ + NADPH <=> (R)-3-Hydroxyoctadecanoyl-[acyl-carrier protein] + NADP+ | cytoplasm | 1.1.1.100 | LCGL_RS12680 or LCGL_RS12750 | -
enoyl-[acyl-carrier-protein] reductase (NADH) (n-C18:0) | H+ + NADH + trans-octadec-2-enoyl-[acyl-carrier protein] => NAD+ + Octadecanoyl-ACP (n-C18:0ACP) | cytoplasm | 1.3.1.9 | LCGL_RS17865 | -
enoyl-[acyl-carrier-protein] reductase (NADH) (n-C4:0) | But-2-enoyl-[acyl-carrier protein] + H+ + NADH => Butyryl-ACP (n-C4:0ACP) + NAD+ | cytoplasm | 1.3.1.9 | LCGL_RS17865 | -
3-oxoacyl-[acyl-carrier-protein] synthase (n-C6:0) | Butyryl-ACP (n-C4:0ACP) + H+ + Malonyl-[acyl-carrier protein] => 3-Oxohexanoyl-[acyl-carrier protein] + acyl carrier protein + CO2 | cytoplasm | 2.3.1.41 | LCGL_RS12665 and LCGL_RS12685 | -
3-oxoacyl-[acyl-carrier-protein] reductase (n-C6:0) | 3-Oxohexanoyl-[acyl-carrier protein] + H+ + NADPH <=> (R)-3-Hydroxyhexanoyl-[acyl-carrier protein] + NADP+ | cytoplasm | 1.1.1.100 | LCGL_RS12680 or LCGL_RS12750 | -
4-methyl-trans-pent-2-enoyl-ACPNAD+ oxidoreductase (A-specific) | 4-methyl-trans-pent-2-enoyl-ACP + H+ + NADH => 4-methyl-pentanoyl-ACP + NAD+ | cytoplasm | 1.3.1.9 | LCGL_RS17865 | -
4-methyl-pentanoyl-ACPmalonyl-[acyl-carrier-protein] C-acyltransferase (decarboxylating) | 4-methyl-pentanoyl-ACP + H+ + Malonyl-[acyl-carrier protein] => 6-methyl-3-oxo-heptanoyl-ACP + acyl carrier protein + CO2 | cytoplasm | 2.3.1.41 | LCGL_RS12665 and LCGL_RS12685 | -
6-methyl-3-oxo-heptanoyl-ACPNADP+ oxidoreductase | 6-methyl-3-oxo-heptanoyl-ACP + H+ + NADPH <=> 6-methyl-3-hydroxy-heptanoyl-ACP + NADP+ | cytoplasm | 1.1.1.100 | LCGL_RS12680 or LCGL_RS12750 | -
enoyl-[acyl-carrier-protein] reductase (NADH) (n-C6:0) | H+ + NADH + trans-Hex-2-enoyl-[acyl-carrier protein] => Hexanoyl-ACP (n-C6:0ACP) + NAD+ | cytoplasm | 1.3.1.9 | LCGL_RS17865 | -
3-oxoacyl-[acyl-carrier-protein] synthase (n-C8:0) | H+ + Hexanoyl-ACP (n-C6:0ACP) + Malonyl-[acyl-carrier protein] => 3-Oxooctanoyl-[acyl-carrier protein] + acyl carrier protein + CO2 | cytoplasm | 2.3.1.41 | LCGL_RS12685 and LCGL_RS12665 | -
3-oxoacyl-[acyl-carrier-protein] reductase (n-C8:0) | 3-Oxooctanoyl-[acyl-carrier protein] + H+ + NADPH <=> (R)-3-Hydroxyoctanoyl-[acyl-carrier protein] + NADP+ | cytoplasm | 1.1.1.100 | LCGL_RS12680 or LCGL_RS12750 | -
6-methyl-trans-hept-2-enoyl-ACPNAD+ oxidoreductase (A-specific) | 6-methyl-trans-hept-2-enoyl-ACP + H+ + NADH => 6-methyl-heptanoyl-ACP + NAD+ | cytoplasm | 1.3.1.9 | LCGL_RS17865 | -
6-methyl-heptanoyl-ACPmalonyl-[acyl-carrier-protein] C-acyltransferase (decarboxylating) | 6-methyl-heptanoyl-ACP + H+ + Malonyl-[acyl-carrier protein] => 8-methyl-3-oxo-nonanoyl-ACP + acyl carrier protein + CO2 | cytoplasm | 2.3.1.41 | LCGL_RS12665 and LCGL_RS12685 | -
8-methyl-3-oxo-nonanoyl-ACPNADP+ oxidoreductase | 8-methyl-3-oxo-nonanoyl-ACP + H+ + NADPH <=> 8-methyl-3-hydroxy-nonanoyl-ACP + NADP+ | cytoplasm | 1.1.1.100 | LCGL_RS12680 or LCGL_RS12750 | -
enoyl-[acyl-carrier-protein] reductase (NADH) (n-C8:0) | H+ + NADH + trans-Oct-2-enoyl-[acyl-carrier protein] => NAD+ + Octanoyl-ACP (n-C8:0ACP) | cytoplasm | 1.3.1.9 | LCGL_RS17865 | -
3-oxoacyl-[acyl-carrier-protein] synthase (n-C10:0) | H+ + Malonyl-[acyl-carrier protein] + Octanoyl-ACP (n-C8:0ACP) => 3-Oxodecanoyl-[acyl-carrier protein] + acyl carrier protein + CO2 | cytoplasm | 2.3.1.41 | LCGL_RS12665 and LCGL_RS12685 | -
3-oxoacyl-[acyl-carrier-protein] reductase (n-C10:0) | 3-Oxodecanoyl-[acyl-carrier protein] + H+ + NADPH <=> (R)-3-Hydroxydecanoyl-[acyl-carrier protein] + NADP+ | cytoplasm | 1.1.1.100 | LCGL_RS12680 or LCGL_RS12750 | -
8-methyl-trans-non-2-enoyl-ACPNAD+ oxidoreductase (A-specific) | 8-methyl-trans-non-2-enoyl-ACP + H+ + NADH => 8-methyl-nonanoyl-ACP + NAD+ | cytoplasm | 1.3.1.9 | LCGL_RS17865 | -
8-methyl-nonanoyl-ACPmalonyl-[acyl-carrier-protein] C-acyltransferase (decarboxylating) | 8-methyl-nonanoyl-ACP + H+ + Malonyl-[acyl-carrier protein] => 10-methyl-3-oxo-undecanoyl-ACP + acyl carrier protein + CO2 | cytoplasm | 2.3.1.41 | LCGL_RS12665 and LCGL_RS12685 | -
10-methyl-3-oxo-undecanoyl-ACPNADP+ oxidoreductase | 10-methyl-3-oxo-undecanoyl-ACP + H+ + NADPH <=> 10-methyl-3-hydroxy-undecanoyl-ACP + NADP+ | cytoplasm | 1.1.1.100 | LCGL_RS12750 or LCGL_RS12680 | -
beta-ketoacyl-ACP synthase | Acetyl-ACP + H+ + Malonyl-[acyl-carrier protein] => acyl carrier protein + Acetoacetyl-ACP + CO2 | cytoplasm | 2.3.1.41 | LCGL_RS12665 and LCGL_RS12685 | -
3-oxoacyl-[acyl-carrier-protein] reductase (n-C4:0) | Acetoacetyl-ACP + H+ + NADPH <=> (3R)-3-Hydroxyacyl-[acyl-carrier protein] + NADP+ | cytoplasm | 1.1.1.100 | LCGL_RS12750 or LCGL_RS12680 | -
Fatty acid biosynthesis (n-C18:0) | Acetoacetyl-ACP + 23 H+ + 7 Malonyl-[acyl-carrier protein] + 16 NADPH => 7 acyl carrier protein + 7 CO2 + 8 H2O + 16 NADP+ + Octadecanoyl-ACP (n-C18:0ACP) | cytoplasm | - | - | -

Subsystem: Fatty acid synthesis